glutamate degradation in Arabidopsis thaliana
Subsystem of Arnold2014_WT_cold_Loopless_100220 (HAHerrmann/FluxSamplingCol0Fum2), a genome-scale metabolic model of Arabidopsis thaliana. It holds 5 reactions and 12 genes.

1. Glu decarboxylase (GluDC_c), EC 4.1.1.15
   H+, proton + Glutamate => CO2, carbon dioxide + GABA, 4-Aminobutyrate  (cytosol)
   Genes: 6*(GAD [AT5G17330] or GAD2 [AT1G65960] or GAD3 [AT2G02000] or GAD4 [AT2G02010] or GAD5 [AT3G17760])

2. GABA transaminase (GABATA1_m), EC 2.6.1.19
   Pyruvate + GABA, 4-Aminobutyrate => Alanine + Succinate semialdehyde  (mitochondrion)
   Genes: 2*(POP2 [AT3G22200]) Closed in the default model.

3. SCA-SeA dehydrogenase (SCASeADH_m), EC 1.2.1.24
   H2O, water + Succinate semialdehyde + Nicotinamide adenine dinucleotide => 2 H+, proton + Nicotinamide adenine dinucleotide - reduced + Succinate  (mitochondrion)
   Genes: 4*(ALDH5F1 [AT1G79440])

4. Glu dehydrogenase (GluDH2NAD_m), EC 1.4.1.2
   Nicotinamide adenine dinucleotide + Glutamate + H2O, water => H+, proton + alpha-Ketoglutarate, 2-Oxoglutarate + Ammonia + Nicotinamide adenine dinucleotide - reduced  (mitochondrion)
   Genes: 6*(GDH1 [AT5G18170] or GDH2 [AT5G07440])

5. GABA transaminase (GABATA2_m), EC 2.6.1.19
   GABA, 4-Aminobutyrate + alpha-Ketoglutarate, 2-Oxoglutarate => Succinate semialdehyde + Glutamate  (mitochondrion)
   Genes: 2*(POP2 [AT3G22200])

Genes: 6*, GDH1, GDH2, GAD, GAD2, GAD3, GAD4, GAD5, 2*, POP2, 4*, ALDH5F1